Taurine and hypotaurine metabolism in [Mycoplasma] sp. CAG:472 (metagenomic species pangenome msp_0985)
Subsystem of Gut microbiome atlas model msp_0985, a genome-scale metabolic model of [Mycoplasma] sp. CAG:472 (metagenomic species pangenome msp_0985). It holds 5 reactions.
The model file names no subsystems; reactions are grouped by the subsystem or pathway that their identifiers have in BiGG, VMH, KEGG or MetaCyc, so a group may be only a fragment of its pathway.

reaction | equation | compartment | EC | gene rule | PMID
rxn00173: Acetyl-CoA:orthophosphate acetyltransferase | Phosphate + Acetyl-CoA + H+ <-> CoA + Acetylphosphate | cytosol | 2.3.1.8 | - | -
rxn00225: ATP:acetate phosphotransferase | ADP + Acetylphosphate -> ATP + Acetate + H+ | cytosol | 2.7.2.1, 2.7.2.15 | - | -
rxn01758 | H2O + NAD + 3-Sulfinoalanine -> NADH + H+ + L-Cysteate | cytosol | - | - | -
rxn01231: 3-Sulfoalanine carboxy-lyase | H+ + L-Cysteate -> CO2 + Taurine | cytosol | 4.1.1.15, 4.1.1.29 | - | -
rxn01784: 3-Sulfino-L-alanine carboxy-lyase | H+ + 3-Sulfinoalanine -> CO2 + Hypotaurine | cytosol | 4.1.1.15, 4.1.1.29 | - | -